Cardiolipin Biosynthesis CL(a-13:0/a-13:0/i-16:0/24:0) (SMP0350365)

Organism: Homo sapiens
Category: Metabolite Pathway / Metabolic

Summary:
Cardiolipin (CL) is an important component of the inner mitochondrial membrane where it constitutes about 20% of the total lipid composition. It is essential for the optimal function of numerous enzymes that are involved in mitochondrial energy metabolism (Wikipedia). Cardiolipin biosynthesis occurs mainly in the mitochondria, but there also exists an alternative synthesis route for CDP-diacylglycerol that takes place in the endoplasmic reticulum. This second route may supplement this pathway. All membrane-localized enzymes are coloured dark green in the image. First, dihydroxyacetone phosphate (or glycerone phosphate) from glycolysis is used by the cytosolic enzyme glycerol-3-phosphate dehydrogenase [NAD(+)] to synthesize sn-glycerol 3-phosphate. Second, the mitochondrial outer membrane enzyme glycerol-3-phosphate acyltransferase esterifies an acyl-group to the sn-1 position of sn-glycerol 3-phosphate to form 1-acyl-sn-glycerol 3-phosphate (lysophosphatidic acid or LPA). Third, the enzyme 1-acyl-sn-glycerol-3-phosphate acyltransferase converts LPA into phosphatidic acid (PA or 1,2-diacyl-sn-glycerol 3-phosphate) by esterifying an acyl-group to the sn-2 position of the glycerol backbone. PA is then transferred to the inner mitochondrial membrane to continue cardiolipin synthesis. Fourth, magnesium-dependent phosphatidate cytidylyltransferase catalyzes the conversion of PA into CDP-diacylglycerol. Fifth, CDP-diacylglycerol--glycerol-3-phosphate 3-phosphatidyltransferase synthesizes phosphatidylglycerophosphate (PGP). Sixth, phosphatidylglycerophosphatase and protein-tyrosine phosphatase dephosphorylates PGP to form phosphatidylglycerol (PG). Last, cardiolipin synthase catalyzes the synthesis of cardiolipin by transferring a phosphatidyl group from a second CDP-diacylglycerol to PG. It requires a divalent metal cation cofactor.

Proteins:
Glycerol-3-phosphate dehydrogenase [NAD(+)], cytoplasmic (GPD1, P21695); 1-Acyl-sn-glycerol-3-phosphate acyltransferase epsilon (AGPAT5, Q9NUQ2); Phosphatidate cytidylyltransferase 2 (CDS2, O95674); CDP-diacylglycerol--glycerol-3-phosphate 3-phosphatidyltransferase, mitochondrial (PGS1, Q32NB8); Phosphatidylglycerophosphatase and protein-tyrosine phosphatase 1 (PTPMT1, Q8WUK0); Cardiolipin synthase (CRLS1, Q9UJA2); Glycerol-3-phosphate acyltransferase

Genes in the diagram:
GPAM

Metabolites:
Anteisotridecanoyl-CoA; CDP-DG(a-13:0/a-13:0); Coenzyme A; Cytidine monophosphate; Cytidine triphosphate; Dihydroxyacetone phosphate; Glycerol 3-phosphate; Hydrogen Ion; LysoPA(a-13:0/0:0); NAD; NADH; PA(a-13:0/a-13:0); PG(16:0/16:0); PGP(a-13:0/a-13:0); Phosphate; Pyrophosphate; Water

Reactions among these elements:
1. Dihydroxyacetone phosphate + NADH => Glycerol 3-phosphate + NAD; catalyst: Glycerol-3-phosphate dehydrogenase [NAD(+)], cytoplasmic (GPD1)
2. Anteisotridecanoyl-CoA + Glycerol 3-phosphate => Coenzyme A + LysoPA(a-13:0/0:0); catalyst: Glycerol-3-phosphate acyltransferase (GPAM)
3. LysoPA(a-13:0/0:0) + Anteisotridecanoyl-CoA => PA(a-13:0/a-13:0) + Coenzyme A; catalyst: 1-Acyl-sn-glycerol-3-phosphate acyltransferase epsilon (AGPAT5)
4. Cytidine triphosphate + PA(a-13:0/a-13:0) => Pyrophosphate + CDP-DG(a-13:0/a-13:0); catalyst: Phosphatidate cytidylyltransferase 2 (CDS2)
5. CDP-DG(a-13:0/a-13:0) + Glycerol 3-phosphate => PGP(a-13:0/a-13:0) + Cytidine monophosphate; catalyst: CDP-diacylglycerol--glycerol-3-phosphate 3-phosphatidyltransferase, mitochondrial (PGS1)

References:
PMID 16678169, PMID 21173190, PMID 22409430, PMID 18238778, PMID 16460752, PMID 24549054, PMID 7772607, PMID 14702039, PMID 17974005